# Citrate cycle (TCA cycle) - Synechococcus sp. WH 8103
KEGG pathway synw00020
Organism: Synechococcus sp. WH 8103 (Prokaryotes > Bacteria > Cyanobacteriota > Synechococcus)
Derived from the reference map by orthology, which does not show that the pathway is active here.
Class: Metabolism > Carbohydrate metabolism

The citrate cycle (TCA cycle, Krebs cycle) is an important aerobic pathway for the final steps of the oxidation of carbohydrates and fatty acids. The cycle starts with acetyl-CoA, the activated form of acetate, derived from glycolysis and pyruvate oxidation for carbohydrates and from beta oxidation of fatty acids. The two-carbon acetyl group in acetyl-CoA is transferred to the four-carbon compound of oxaloacetate to form the six-carbon compound of citrate. In a series of reactions two carbons in citrate are oxidized to CO2 and the reaction pathway supplies NADH for use in the oxidative phosphorylation and other metabolic processes. The pathway also supplies important precursor metabolites including 2-oxoglutarate. At the end of the cycle the remaining four-carbon part is transformed back to oxaloacetate. According to the genome sequence data, many organisms seem to lack genes for the full cycle, but contain genes for specific segments.

Citrate cycle, first carbon oxidation, oxaloacetate => 2-oxoglutarate (module M00010, complete in this genome)
1) Oxaloacetate + Acetyl-CoA <=> Citrate. Citrate + CoA <=> Acetyl-CoA + H2O + Oxaloacetate (R00351, EC 2.3.3.1, 2.3.3.5). Catalysed by citrate synthase: gltA (SynWH8103_02613).
2) Citrate <=> Isocitrate. Citrate <=> cis-Aconitate + H2O (R01325, EC 4.2.1.3). Catalysed by aconitate hydratase 2 / 2-methylisocitrate dehydratase: acnB (SynWH8103_02890). Then: Isocitrate <=> cis-Aconitate + H2O (R01900, EC 4.2.1.3). Catalysed by aconitate hydratase 2 / 2-methylisocitrate dehydratase: acnB. Alternatively: Citrate <=> Isocitrate (R01324, EC 4.2.1.3). Catalysed by aconitate hydratase 2 / 2-methylisocitrate dehydratase: acnB.
3) Isocitrate => 2-Oxoglutarate. Isocitrate + NADP+ <=> Oxalosuccinate + NADPH + H+ (R01899, EC 1.1.1.42). Catalysed by isocitrate dehydrogenase: icd (SynWH8103_00186). Then: Oxalosuccinate <=> 2-Oxoglutarate + CO2 (R00268, EC 1.1.1.42). Catalysed by isocitrate dehydrogenase: icd. Alternatively: Isocitrate + NADP+ <=> 2-Oxoglutarate + CO2 + NADPH + H+ (R00267, EC 1.1.1.42). Catalysed by isocitrate dehydrogenase: icd.

Pyruvate oxidation, pyruvate => acetyl-CoA (module M00307, complete in this genome)
1) Pyruvate + Thiamin diphosphate => 2-(alpha-Hydroxyethyl)thiamine diphosphate. Pyruvate + Thiamin diphosphate <=> 2-(alpha-Hydroxyethyl)thiamine diphosphate + CO2 (R00014, EC 1.2.4.1). Catalysed by pyruvate dehydrogenase E1 component subunit alpha: pdhA (SynWH8103_01847); pyruvate dehydrogenase E1 component subunit beta: SynWH8103_01190.
2) 2-(alpha-Hydroxyethyl)thiamine diphosphate + Enzyme N6-(lipoyl)lysine <=> [Dihydrolipoyllysine-residue acetyltransferase] S-acetyldihydrolipoyllysine + Thiamin diphosphate (R03270, EC 1.2.4.1). Catalysed by pyruvate dehydrogenase E1 component subunit alpha: pdhA; pyruvate dehydrogenase E1 component subunit beta: SynWH8103_01190.
3) [Dihydrolipoyllysine-residue acetyltransferase] S-acetyldihydrolipoyllysine <=> Acetyl-CoA + Enzyme N6-(dihydrolipoyl)lysine. Acetyl-CoA + Enzyme N6-(dihydrolipoyl)lysine <=> CoA + [Dihydrolipoyllysine-residue acetyltransferase] S-acetyldihydrolipoyllysine (R02569, EC 2.3.1.12). Catalysed by pyruvate dehydrogenase E2 component (dihydrolipoyllysine-residue acetyltransferase): pdhC_(aceF) (SynWH8103_00769).
- Alternative to steps 1-3: Pyruvate => Acetyl-CoA. Pyruvate + CoA + NAD+ <=> Acetyl-CoA + CO2 + NADH + H+ (R00209, EC 1.2.1.104). Catalysed by pyruvate dehydrogenase E1 component subunit alpha: pdhA; pyruvate dehydrogenase E1 component subunit beta: SynWH8103_01190; dihydrolipoyl dehydrogenase: lpdA (SynWH8103_01858); pyruvate dehydrogenase E2 component (dihydrolipoyllysine-residue acetyltransferase): pdhC_(aceF).
4) Enzyme N6-(dihydrolipoyl)lysine <=> Enzyme N6-(lipoyl)lysine. Enzyme N6-(dihydrolipoyl)lysine + NAD+ <=> Enzyme N6-(lipoyl)lysine + NADH + H+ (R07618, EC 1.8.1.4). Catalysed by dihydrolipoyl dehydrogenase: lpdA.

Citrate cycle (TCA cycle, Krebs cycle) (module M00009, partly present)
1) Acetyl-CoA + Oxaloacetate <=> Citrate. Reaction R00351 (gltA), as in step 1 of module M00010.
2) Citrate <=> Isocitrate. Reaction R01325 (acnB), as in step 2 of module M00010. Then: Reaction R01900 (acnB), as in step 2 of module M00010. Alternatively: Reaction R01324 (acnB), as in step 2 of module M00010.
3) Isocitrate => 2-Oxoglutarate. Reaction R01899 (icd), as in step 3 of module M00010. Then: Reaction R00268 (icd), as in step 3 of module M00010. Alternatively: Reaction R00267 (icd), as in step 3 of module M00010.
4) 2-Oxoglutarate + Enzyme N6-(lipoyl)lysine => [Dihydrolipoyllysine-residue succinyltransferase] S-succinyldihydrolipoyllysine. Reaction R00621 then R03316 or R01700. No gene is listed for this step.
5) [Dihydrolipoyllysine-residue succinyltransferase] S-succinyldihydrolipoyllysine <=> Succinyl-CoA + Enzyme N6-(dihydrolipoyl)lysine. Reaction R02570. No gene is listed for this step.
6) Enzyme N6-(dihydrolipoyl)lysine <=> Enzyme N6-(lipoyl)lysine. Reaction R07618 (lpdA), as in step 4 of module M00307.
7) Succinyl-CoA <=> Succinate. Reaction R00405 or R00432 or R00727 or R10343. No gene is listed for this step.
8) Succinate <=> Fumarate. Quinone + Succinate <=> Hydroquinone + Fumarate (R02164, EC 1.3.5.1). Catalysed by succinate dehydrogenase flavoprotein subunit: sdhA (SynWH8103_00679); succinate dehydrogenase iron-sulfur subunit: sdhB (SynWH8103_00678); succinate dehydrogenase cytochrome b subunit: sdhC (SynWH8103_00680).
9) Fumarate <=> (S)-Malate. (S)-Malate <=> Fumarate + H2O (R01082, EC 4.2.1.2). Catalysed by fumarate hydratase, class II: fumC (SynWH8103_00735).
10) (S)-Malate => Oxaloacetate. (S)-Malate + Quinone <=> Oxaloacetate + Hydroquinone (R00361, EC 1.1.5.4). Catalysed by malate dehydrogenase (quinone): mqoA (SynWH8103_01933).

Modules complete in this genome
- Citrate cycle, first carbon oxidation, oxaloacetate => 2-oxoglutarate (M00010)
- Pyruvate oxidation, pyruvate => acetyl-CoA (M00307)
